Aminosugar metabolism in Lachnoclostridium nov ERR1204062
Subsystem of AGORA2 Lachnoclostridium nov ERR1204062, a genome-scale metabolic model of Lachnoclostridium nov ERR1204062, version 2.01. It holds 12 reactions and 14 genes.
Reactions are grouped by the subsystem they have in other AGORA2 strains.

1. N-Acetylglucosamine-6-Phosphate Deacetylase (AGDC), EC 3.5.1.25
   N-acetyl-D-glucosamine 6-phosphate(2-) + Water => Acetate + D-Glucosamine 6-phosphate  (cytoplasm)
   Genes: ERR1204062.contigs.RAST.CDS.1976
   Rhea 22939; KEGG R02059; MetaNetX MNXR95528

2. Glucosamine-6-Phosphate Deaminase (G6PDA), EC 3.5.99.6
   D-Glucosamine 6-phosphate + Water => D-Fructose 6-phosphate + Ammonium  (cytoplasm)
   Genes: ERR1204062.contigs.RAST.CDS.1975
   Rhea 12175; KEGG R00765; MetaNetX MNXR99905

3. Glutamine-Fructose-6-Phosphate Transaminase (GF6PTA), EC 2.6.1.16
   D-Fructose 6-phosphate + L-glutamine => D-Glucosamine 6-phosphate + L-glutamate  (cytoplasm)
   Genes: ERR1204062.contigs.RAST.CDS.1215
   MetaNetX MNXR100107

4. CDPglucose 4,6-hydro-lyase (CDPGHL), EC 4.2.1.45
   CDPglucose => CDP-4-dehydro-6-deoxy-D-glucose + Water  (cytoplasm)
   Genes: ERR1204062.contigs.RAST.CDS.1955
   MetaNetX MNXR15051

5. CMP Sialic Acid Synthase (CMPSAS), EC 2.7.7.43
   N-acetylneuraminate + CTP => CMP-N-acetyl-beta-neuraminate(2-) + Diphosphate  (cytoplasm)
   Genes: ERR1204062.contigs.RAST.CDS.2759
   MetaNetX MNXR68555

6. UDP-N-Acetylglucosamine Diphosphorylase (UAGDP), EC 2.7.7.23
   N-Acetyl-D-glucosamine 1-phosphate + proton + UTP => Diphosphate + UDP-N-acetyl-alpha-D-glucosamine(2-)  (cytoplasm)
   Genes: ERR1204062.contigs.RAST.CDS.3246 and unknown gene
   MetaNetX MNXR105033

7. UDP-N-acetylglucosamine 2-epimerase (UAG2E), EC 5.1.3.14
   UDP-N-acetyl-alpha-D-glucosamine(2-) <=> UDP-N-acetyl-D-mannosamine  (cytoplasm)
   Genes: ERR1204062.contigs.RAST.CDS.307 or ERR1204062.contigs.RAST.CDS.1711 or ERR1204062.contigs.RAST.CDS.311
   MetaNetX MNXR55976

8. beta-1,4-N-acetylmannosaminyltransferase (UACMAMAT), EC 2.4.1.187
   UDP-N-acetyl-D-mannosamine + Undecaprenyl diphospho N-acetyl-glucosamine <=> N-Acetyl-beta-D-mannosaminyl-1,4-N-acetyl-D- glucosaminyldiphosphoundecaprenol + proton + UDP  (cytoplasm)
   MetaNetX MNXR71097

9. UDP-N-acetyl-D-glucosamine 2-epimerase (Hydrolysis) (UAG2EMA), EC 3.2.1.183, 5.1.3.14, 5.1.3.7
   Water + UDP-N-acetyl-alpha-D-glucosamine(2-) <=> N-acetyl-D-mannosamine + proton + UDP  (cytoplasm)
   Genes: ERR1204062.contigs.RAST.CDS.307 or ERR1204062.contigs.RAST.CDS.1711 or ERR1204062.contigs.RAST.CDS.311
   KEGG R00414; MetaNetX MNXR105025

10. UDP-N-Acetylglucosamine 4-Epimerase (UAG4E), EC 5.1.3.7
   UDP-N-acetyl-alpha-D-glucosamine(2-) <=> UDP-N-acetyl-D-galactosamine(2-)  (cytoplasm)
   Genes: ERR1204062.contigs.RAST.CDS.185 or ERR1204062.contigs.RAST.CDS.3378
   MetaNetX MNXR55978

11. UDP-N-acetylglucosamine 1-carboxyvinyltransferase (EC 2.5.1.7) (UAGCVT_r)
   Phosphoenolpyruvate + UDP-N-acetyl-alpha-D-glucosamine(2-) <=> hydrogenphosphate + UDP-N-acetyl-3-O-(1-carboxyvinyl)-D-glucosamine  (cytoplasm)
   Genes: ERR1204062.contigs.RAST.CDS.2937 or ERR1204062.contigs.RAST.CDS.3050
   MetaNetX MNXR55980

12. UDPgalactopyranose mutase (UDPGALM), EC 5.4.99.9
   UDP-D-galactose(2-) => UDP-D-galacto-1,4-furanose  (cytoplasm)
   Genes: ERR1204062.contigs.RAST.CDS.2803
   MetaNetX MNXR55999